One subsystem of model_Cparapsilosis_Clean (Jeong-Ih-Shin/polymicrobial-otitis-gem), a genome-scale metabolic model of an organism or community that the file does not name: 21 reactions and 28 genes.

- C00037_Glycine + C00026_2-Oxoglutarate ⇌ C00048_Glyoxylate + C00025_L-Glutamate in the cytoplasmic. Glycine + 2-Oxoglutarate <=> Glyoxylate + L-Glutamate (EC 2.6.1.44, 2.6.1.4), encoded by CPAR2_600400.
- C00014_Ammonia + C00002_ATP + C00025_L-Glutamate → C00008_ADP + C00064_L-Glutamine + C00009_Orthophosphate in the cytoplasmic. ATP + L-Glutamate + Ammonia => ADP + Orthophosphate + L-Glutamine (EC 6.3.1.2), encoded by CPAR2_203350.
- C00004_NADH + C00080_H+ + C00048_Glyoxylate → C00160_Glycolate + C00003_NAD+ in the cytoplasmic. Glyoxylate + NADH + H+ => Glycolate + NAD+ (EC 1.1.1.29, 1.1.1.26), encoded by CPAR2_207700.
- C00003_NAD+ + C00149_(S)-Malate ⇌ C00036_Oxaloacetate + C00004_NADH + C00080_H+ in the cytoplasmic. (S)-Malate + NAD+ <=> Oxaloacetate + NADH + H+ (EC 1.1.1.37, 1.1.1.299), encoded by CPAR2_400470 or CPAR2_803750 or CPAR2_404310.
- C00003_NAD+ + C00258_D-Glycerate ⇌ C00004_NADH + C00168_Hydroxypyruvate + C00080_H+ in the cytoplasmic. D-Glycerate + NAD+ <=> Hydroxypyruvate + NADH + H+ (EC 1.1.1.81, 1.1.1.29, 1.1.1.26), encoded by CPAR2_407610 or CPAR2_207700.
- C00005_NADPH + C00080_H+ + C00048_Glyoxylate → C00160_Glycolate + C00006_NADP+ in the cytoplasmic. Glyoxylate + NADPH + H+ => Glycolate + NADP+ (EC 1.1.1.79), encoded by CPAR2_407610.
- C00006_NADP+ + C00258_D-Glycerate ⇌ C00005_NADPH + C00168_Hydroxypyruvate + C00080_H+ in the cytoplasmic. D-Glycerate + NADP+ <=> Hydroxypyruvate + NADPH + H+ (EC 1.1.1.81, 1.1.1.79), encoded by CPAR2_407610 or CPAR2_407610.
- C00024_Acetyl-CoA + C00036_Oxaloacetate + C00001 → C00158_Citrate + C00010_CoA in the cytoplasmic. Acetyl-CoA + H2O + Oxaloacetate => Citrate + CoA (EC 2.3.3.16, 2.3.3.3), no gene assigned.
- C00002_ATP + C00010_CoA + C00033_Acetate → C00024_Acetyl-CoA + C00020_AMP + C00013_Diphosphate in the cytoplasmic. ATP + Acetate + CoA => AMP + Diphosphate + Acetyl-CoA (EC 6.2.1.1), encoded by CPAR2_405810 or CPAR2_106960.
- C00024_Acetyl-CoA + C00048_Glyoxylate + C00001 → C00010_CoA + C00149_(S)-Malate in the cytoplasmic. Acetyl-CoA + H2O + Glyoxylate => (S)-Malate + CoA (EC 2.3.3.9), encoded by CPAR2_803890.
- 2 C00024_Acetyl-CoA ⇌ C00010_CoA + C00332_Acetoacetyl-CoA in the cytoplasmic. 2 Acetyl-CoA <=> CoA + Acetoacetyl-CoA (EC 2.3.1.9, 2.3.1.16), encoded by CPAR2_800020 or CPAR2_212810 or CPAR2_503690 or CPAR2_212970.
- C00058_Formate + C00003_NAD+ → C00004_NADH + C00080_H+ + C00011 in the cytoplasmic. Formate + NAD+ => H+ + CO2 + NADH (EC 1.17.1.9), encoded by CPAR2_110430 or CPAR2_203440 or CPAR2_806620 or CPAR2_203450 or CPAR2_200520.
- C00003_NAD+ + C00058_Formate → C00011 + C00080_H+ + C00004_NADH in the mitochondria. Formate + NAD+ => H+ + CO2 + NADH (EC 1.17.1.9), encoded by CPAR2_203450 or CPAR2_806620 or CPAR2_110430 or CPAR2_200520 or CPAR2_203440.
- C00311_Isocitrate → C00042_Succinate + C00048_Glyoxylate in the cytoplasmic. Isocitrate => Succinate + Glyoxylate (EC 4.1.3.1), encoded by CPAR2_105270.
- 2 C00027_Hydrogen peroxide → C00007_Oxygen + 2 C00001 in the cytoplasmic. 2 Hydrogen peroxide => Oxygen + 2 H2O (EC 1.11.1.21, 1.11.1.6), encoded by CPAR2_207780 or CPAR2_803850.
- C00001 + C02700_L-Formylkynurenine ⇌ C00328_L-Kynurenine + C00058_Formate in the cytoplasmic. H2O + L-Formylkynurenine <=> L-Kynurenine + Formate (EC 3.5.1.9), encoded by CPAR2_700520.
- C00488_Formamide + C00001 → C00014_Ammonia + C00058_Formate in the cytoplasmic. Formamide + H2O => Formate + Ammonia (EC 3.5.1.49), encoded by CPAR2_404920.
- C00037_Glycine + M8983_5,10-methylenetetrahydropteroyl tri-L-glutamate + C00001 ⇌ C00065_L-Serine + C04144_Tetrahydropteroyltri-L-glutamate in the cytoplasmic. H2O + Glycine + 5,10-methylenetetrahydropteroyl tri-L-glutamate <=> L-Serine + Tetrahydropteroyltri-L-glutamate (EC 2.1.2.1), encoded by CPAR2_600480 or CPAR2_703640.
- C00311_Isocitrate ⇌ C00001 + C00417_cis-Aconitate in the mitochondria. Isocitrate <=> cis-Aconitate + H2O (EC 2.7.1.53), no gene assigned.
- C00158_Citrate ⇌ C00001 + C00417_cis-Aconitate in the mitochondria. Citrate <=> cis-Aconitate + H2O (EC 4.2.1.3), encoded by CPAR2_205700.
- C00001 + C00036_Oxaloacetate + C00024_Acetyl-CoA → C00158_Citrate + C00010_CoA in the mitochondria. Acetyl-CoA + H2O + Oxaloacetate => Citrate + CoA (EC 2.3.3.1), encoded by CPAR2_802010.

Genes: CPAR2_207700, CPAR2_803890, CPAR2_400470, CPAR2_803750, CPAR2_404310, CPAR2_600400, CPAR2_700520, CPAR2_205700, CPAR2_404920, CPAR2_407610, CPAR2_405810, CPAR2_106960, CPAR2_600480, CPAR2_703640, CPAR2_800020, CPAR2_212810, CPAR2_503690, CPAR2_212970, CPAR2_203350, CPAR2_110430, CPAR2_203440, CPAR2_806620, CPAR2_203450, CPAR2_200520, CPAR2_105270, CPAR2_207780, CPAR2_803850, CPAR2_802010

Subsystem: Glyoxylate and dicarboxylate metabolism